bin.5.orig (franciscozorrilla/metaGEM): Fatty acid synthesis
Organism: an organism or community that the file does not name
11 reactions and 1 gene.
The model file names no subsystems; reactions are grouped by the subsystem or pathway that their identifiers have in BiGG, VMH, KEGG or MetaCyc, so a group may be only a fragment of its pathway.

- Acetoacetyl-ACP + 11 H+ + 3 Malonyl-[acyl-carrier protein] + 8 NADPH => 3 Acyl carrier protein + 3 CO2 + Decanoyl-ACP (n-C10:0ACP) + 4 H2O + 8 NADP+ in the cytosol. Fatty acid biosynthesis (n-C10:0), encoded by NODE_3479_length_1612_cov_2_743096.
- Decanoyl-ACP (n-C10:0ACP) + 3 H+ + Malonyl-[acyl-carrier protein] + 2 NADPH => Acyl carrier protein + CO2 + Dodecanoyl-ACP (n-C12:0ACP) + H2O + 2 NADP+ in the cytosol. Fatty acid biosynthesis (n-C12:0), encoded by NODE_3479_length_1612_cov_2_743096.
- Dodecanoyl-ACP (n-C12:0ACP) + 3 H+ + Malonyl-[acyl-carrier protein] + 2 NADPH => Acyl carrier protein + CO2 + H2O + Myristoyl-ACP (n-C14:0ACP) + 2 NADP+ in the cytosol. Fatty acid biosynthesis (n-C14:0), encoded by NODE_3479_length_1612_cov_2_743096.
- 3 H+ + Malonyl-[acyl-carrier protein] + Myristoyl-ACP (n-C14:0ACP) + 2 NADPH => Acyl carrier protein + CO2 + H2O + 2 NADP+ + Palmitoyl-ACP (n-C16:0ACP) in the cytosol. Fatty acid biosynthesis (n-C16:0), encoded by NODE_3479_length_1612_cov_2_743096.
- 3 H+ + Malonyl-[acyl-carrier protein] + 2 NADPH + Palmitoyl-ACP (n-C16:0ACP) => Acyl carrier protein + CO2 + H2O + 2 NADP+ + Octadecanoyl-ACP (n-C18:0ACP) in the cytosol. Fatty acid biosynthesis (n-C18:0), encoded by NODE_3479_length_1612_cov_2_743096.
- 2 H+ + Malonyl-[acyl-carrier protein] + NADPH + Palmitoyl-ACP (n-C16:0ACP) => Acyl carrier protein + CO2 + H2O + NADP+ + Cis-octadec-11-enoyl-[acyl-carrier protein] (n-C18:1) in the cytosol. Fatty acid biosynthesis (n-C18:1), encoded by NODE_3479_length_1612_cov_2_743096.
- 2 H+ + Malonyl-[acyl-carrier protein] + Myristoyl-ACP (n-C14:0ACP) + NADPH => Acyl carrier protein + CO2 + H2O + Cis-hexadec-9-enoyl-[acyl-carrier protein] (n-C16:1) + NADP+ in the cytosol. Fatty acid biosynthesis (n-C16:1), encoded by NODE_3479_length_1612_cov_2_743096.
- Dodecanoyl-ACP (n-C12:0ACP) + 2 H+ + Malonyl-[acyl-carrier protein] + NADPH => Acyl carrier protein + CO2 + H2O + NADP+ + Cis-tetradec-7-enoyl-[acyl-carrier protein] (n-C14:1) in the cytosol. Fatty acid biosynthesis (n-C14:1), encoded by NODE_3479_length_1612_cov_2_743096.
- Acetyl-CoA + 23 H+ + 8 Malonyl-CoA + 16 NADPH => 8 CO2 + 9 CoA + 7 H2O + 16 NADP+ + Octadecanoate (n-C18:0) in the cytosol. B-ketoacyl synthetase (octadecanoate) (EC 2.3.1.41), encoded by NODE_3479_length_1612_cov_2_743096.
- Acetyl-CoA + 22 H+ + 8 Malonyl-CoA + 15 NADPH => 8 CO2 + 9 CoA + 7 H2O + 15 NADP+ + Octadecenoate (n-C18:1) in the cytosol. B-ketoacyl synthetase (n-C18:1), encoded by NODE_3479_length_1612_cov_2_743096.
- Acetyl-CoA + 19 H+ + 7 Malonyl-CoA + 13 NADPH => 7 CO2 + 8 CoA + 6 H2O + Hexadecenoate (n-C16:1) + 13 NADP+ in the cytosol. B-ketoacyl synthetase (n-C16:1), encoded by NODE_3479_length_1612_cov_2_743096.